A KEGG organism pathway
Organism: Sulfitobacter sp. PM12 (Prokaryotes > Bacteria > Alphaproteobacteria > Sulfitobacter)
The steps and any description are KEGG's general ones. This genome's genes are matched to them by orthology.
Only part of this genome's gene assignments is listed here.

Reactions
- 2-Oxo-2,3-dihydrofuran-5-acetate => 3-Oxoadipate. 2-Oxo-2,3-dihydrofuran-5-acetate + H2O <=> 3-Oxoadipate (R02991, EC 3.1.1.24). Catalysed by 3-oxoadipate enol-lactonase: pcaD (AADW22_12905).
- 3,4-Dihydroxybenzoate => 3-Carboxy-cis,cis-muconate. 3,4-Dihydroxybenzoate + Oxygen <=> 3-Carboxy-cis,cis-muconate (R01631, EC 1.13.11.3). Catalysed by protocatechuate 3,4-dioxygenase, alpha subunit: pcaG (AADW22_06175); protocatechuate 3,4-dioxygenase, beta subunit: pcaH (AADW22_06180).
- 4-Hydroxybenzoate => 3,4-Dihydroxybenzoate. 4-Hydroxybenzoate + Oxygen + NADPH + H+ <=> 3,4-Dihydroxybenzoate + NADP+ + H2O (R01298, EC 1.14.13.2). Catalysed by p-hydroxybenzoate 3-monooxygenase: pobA (AADW22_03415).

The pathway described above: Degradation of aromatic compounds - Sulfitobacter sp. PM12
KEGG pathway sulp01220
Class: Pathway map
